bg11-EX_photon_e:5.41-1_b_sunrise_30Context_Model (extrevaro/e-merlin): genome-scale metabolic model of an organism or community that the file does not name
File bg11-EX_photon_e:5.41-1_b_sunrise_30Context_Model.xml in the GitHub repository extrevaro/e-merlin.

The model has 711 reactions, 795 metabolites and 667 genes. Metabolites by compartment: cytosol 680, periplasm 56, extracellular space 49, thylakoid lumen 10.
The model file names no subsystems; reactions are grouped by the subsystem or pathway that their identifiers have in BiGG, VMH, KEGG or MetaCyc, so a group may be only a fragment of its pathway.

Subsystems (reactions, genes):
- Cofactor and Prosthetic Group Biosynthesis: 71, 74
- Cell Envelope Biosynthesis: 70, 34
- Nucleotide Salvage Pathway: 34, 28
- Arginine and proline metabolism: 30, 22
- Fatty acid biosynthesis: 30, 9
- Glycerophospholipid metabolism: 25, 7
- Galactolipids metabolism: 23, 2
- Glycolysis / Gluconeogenesis: 22, 31
- Purine and Pyrimidine Biosynthesis: 20, 20
- Porphyrin and chlorophyll metabolism: 20, 19
- Exchange and demand reactions: 19, 0
- Tyrosine, Tryptophan, and Phenylalanine Metabolism: 19, 21
- Transport, Outer Membrane Porin: 18, 5
- Alternate Carbon Metabolism: 16, 19
- Valine, leucine, and isoleucine metabolism: 16, 12
- tRNA charging: 14, 16
- Inorganic Ion Transport and Metabolism: 14, 48
- Threonine and Lysine Metabolism: 12, 12
- Histidine metabolism: 11, 13
- Carotenoid biosynthesis: 11, 7
- Folate Metabolism: 11, 11
- Pentose phosphate pathway: 10, 12
- Sulfolipid Biosynthesis: 10, 2
- Transport, Inner Membrane: 10, 24
- Oxidative Phosphorylation: 9, 24
- Photosynthesis: 7, 82
- Ubiquinone and other pterpenoids biosynthesis: 7, 5
- Citric Acid Cycle: 6, 7
- Membrane Lipid Metabolism: 6, 9
- Cysteine Metabolism: 6, 7
- Transport: 6, 25
- Pyruvate metabolism: 5, 5
- Nitrogen metabolism: 5, 5
- Methionine Metabolism: 5, 3
- Glutamate metabolism: 5, 7
- Lipopolysaccharide Biosynthesis / Recycling: 5, 5
- Alanine and Aspartate Metabolism: 4, 5
- Vitamins and Cofactor Biosynthesis: 4, 2
- Glyoxylate and dicarboxylate metabolism: 4, 4
- Glycine and Serine Metabolism: 4, 4
- Riboflavin metabolism: 3, 3
- Amino Acid Metabolism: 3, 3
- Terpenoid backbone biosynthesis: 3, 2
- Glyoxylate Metabolism: 3, 6
- Fructose and mannose metabolism: 3, 5
- Starch and sucrose metabolism: 3, 3
- Anaplerotic Reactions: 3, 3
- Peptidoglycan biosynthesis: 3, 4
- Tyrosine metabolism: 2, 2
- Heme Degradation: 2, 3
- cyanophycin metabolism: 2, 2
- Pyrimidine metabolism: 2, 3
- Thiamine metabolism: 2, 3
- Glutathione metabolism: 2, 3
- Methylglyoxal Metabolism: 2, 3
- Central Metabolism: 2, 3
- NAD Metabolism: 2, 2
- Cofactor biosynthesis: Vitamin B12: 2, 4
- Gluconeogenesis: 2, 2
- Polyprenyl Metabolism: 2, 1
- Transport: Thylakoid Membrane: 2, 1
- Glycogen and sucrose metabolism: 2, 2
- Steroid biosynthesis: 2, 1
- beta-Alanine metabolism: 1, 1
- Tryptophan metabolism: 1, 1
- PHB byosynthesis: 1, 1
- ROS Detoxification: 1, 1
- Cofactor and Prosthetic Group Biosynthesis, Porphyrin and Chlorophyll Metabolism: 1, 2
- Purine metabolism: 1, 1
- Nucleotide Metabolism: 1, 1
- IMP Biosynthesis: 1, 2
- Folate biosynthesis: 1, 1
- Glycerolipid metabolism: 1, 1
- Cholesterol metabolism: 1, 1
- Butanoate metabolism: 1, 2
- Inositol phosphate metabolism: 1, 2
- TCA cycle: 1, 1
- Aminosugar metabolism: 1, 1
- Tetrahydrobiopterin: 1, 1
- Carbon fixation: 1, 2
- Nucleotides: 1, 1
- Sulfur Cysteine and methionine metabolism: 1, 1
- Terpenoid Biosynthesis: 1, 1
- UREA CYCLE: 1, 7
- Phylloquinone biosynthesis: 1, 1
- Intracellular source/sink: 1, 0
- Biomass and maintenance functions: 1, 0
- Calvin cycle/Pentose phosphate pathway: 1, 1
- Photorespiration/Glyoxylate Degredation: 1, 1
- Amino acid metabolism: Cysteine and Methionine metabolism: 1, 1
- Intracellular demand: 1, 0
- Phenylalanine metabolism: 1, 1
- Urea cycle/amino group metabolism: 1, 1
- Reactions with no subsystem: 1, 2
- Vitamin B6 metabolism: 1, 1
- Pyridoxine Metabolism: 1, 1

Biomass reaction Autotrophic Biomass Ecuation: 48.7499 H2O [cytosol] + 53.4862 ATP C10H12N5O13P3 [cytosol] + 0.000335 Nicotinamide adenine dinucleotide phosphate - reduced [cytosol] + 0.00011167 Nicotinamide adenine dinucleotide phosphate [cytosol] + 0.23149 L-Aspartate [cytosol] + 4.4667e-05 Nicotinamide adenine dinucleotide - reduced [cytosol] + 0.0017867 Nicotinamide adenine dinucleotide [cytosol] + 0.03327 Putrescine [cytosol] + 0.13259 GTP C10H12N5O14P3 [cytosol] + 0.000279 Acetyl-CoA [cytosol] + 0.0034222 Beta-Carotene [cytosol] + 3.1267e-05 Malonyl CoA C24H33N7O19P3S [cytosol] + 0.0029056 Zeaxanthin [cytosol] + 0.0025182 Echinenone [cytosol] + 0.27871 L-Glutamate [cytosol] + 0.000223 S-Adenosyl-L-methionine [cytosol] + 0.0001675 Coenzyme A [cytosol] + 0.090279 L-Methionine [cytosol] + 0.000223 10-Formyltetrahydrofolate [cytosol] + 0.00022333 Riboflavin C17H20N4O6 [cytosol] + 0.00022333 5,6,7,8-Tetrahydrofolate [cytosol] + 0.01136 Ammonium [cytosol] + 0.39075 L-Alanine [cytosol] + 0.25602 L-Glutamine [cytosol] + 0.021191 Chlorophyll a [cytosol] + 0.000223 Adenosylcobalamin [cytosol] + 0.0030293 Co2+ [cytosol] + 0.0015338 Digalactosyl-diacylglycerol(n-C16 1) [cytosol] + 7.8137e-05 1,2-Diacyl-3-beta-D-galactosyl-sn-glycerol (n-C18 0) [cytosol] + 0.0003552 Digalactosyl-diacylglycerol(n-C18 0) [cytosol] + 0.00072349 1,2-Diacyl-3-beta-D-galactosyl-sn-glycerol (n-C18 1) [cytosol] + 0.00046418 Digalactosyl-diacylglycerol(n-C18 1) [cytosol] + 0.00072349 1,2-Diacyl-3-beta-D-galactosyl-sn-glycerol (n-C18 1) [cytosol] + 0.13735 UTP C9H11N2O15P3 [cytosol] + 0.00046418 Digalactosyl-diacylglycerol(n-C18 1) [cytosol] + 0.1241 CTP C9H12N3O14P3 [cytosol] + 0.0096572 1,2-Diacyl-3-beta-D-galactosyl-sn-glycerol (n-C18 2) [cytosol] + 0.0053017 Digalactosyl-diacylglycerol(n-C18 2) [cytosol] + 0.014397 1,2-Diacyl-3-beta-D-galactosyl-sn-glycerol (n-C18 3) [cytosol] + 0.011532 Digalactosyl-diacylglycerol(n-C18 3) [cytosol] + 7.2349e-05 1,2-Diacyl-3-beta-D-galactosyl-sn-glycerol (n-C18 3) [cytosol] + 0.00015136 Digalactosyl-diacylglycerol(n-C18 3) [cytosol] + 0.00043409 1,2-Diacyl-3-beta-D-galactosyl-sn-glycerol (n-C18 4) [cytosol] + 0.000223 Chorismate [cytosol] + 0.00062563 Digalactosyl-diacylglycerol(n-C18 4) [cytosol] + 0.045834 L-Cysteine [cytosol] + 0.23195 L-Arginine [cytosol] + 0.1926 L-Lysine [cytosol] + 0.18658 L-Asparagine [cytosol] + 0.33982 Glycine [cytosol] + 0.0002233 5,10-Methylenetetrahydrofolate [cytosol] + 0.21031 Glycogen C6H10O5 [cytosol] + 0.024022 DCTP C9H12N3O13P3 [cytosol] + 0.030329 1,2-Diacyl-3-beta-D-galactosyl-sn-glycerol (n-C16) [cytosol] + 0.020767 Digalactosyl-diacylglycerol(n-C16) [cytosol] + 0.0017653 1,2-Diacyl-3-beta-D-galactosyl-sn-glycerol (n-C16 1) [cytosol] + 0.000223 Reduced glutathione [cytosol] + 0.0075733 Magnesium [cytosol] + 0.006816 Fe2+ [cytosol] + 0.00022333 Protoheme C34H30FeN4O4 [cytosol] + 0.000223 Heme O C49H56FeN4O5 [cytosol] + 0.0002233 Flavin adenine dinucleotide oxidized [cytosol] + 0.000223 Heme A C49H55FeN4O6 [cytosol] + 0.085649 L-Histidine [cytosol] + 0.024092 DGTP C10H12N5O13P3 [cytosol] + 0.026402 DTTP C10H13N2O14P3 [cytosol] + 0.026311 DATP C10H12N5O12P3 [cytosol] + 0.0016142 Gamma-Carotene [cytosol] + 0.28889 L-Isoleucine [cytosol] + 0.23611 L-Proline [cytosol] + 0.26713 L-Serine [cytosol] + 0.52501 L-Leucine [cytosol] + 0.025228 Peptidoglycan subunit of Synechocystis sp. PCC8603 [periplasm] + 0.025228 Lipid A Disaccharide [cytosol] + 5.353e-05 Undecaprenyl diphosphate [cytosol] + 0.0079965 Phosphatidylglycerol (dihexadecanoyl, n-C16:0) [cytosol] + 0.000223 5-Methyltetrahydrofolate [cytosol] + 0.00013632 Phosphatidylglycerol (dihexadec-9-enoyl, n-C16:1) [cytosol] + 0.00027416 Phosphatidylglycerol (dioctadecanoyl, n-C18:0) [cytosol] + 0.00051025 Phosphatidylglycerol (dioctadec-11-enoyl, n-C18:1) [cytosol] + 0.00051025 Phosphatidylglycerol (dioctadec-9-enoyl, n-C18 1) [cytosol] + 0.0051823 Phosphatidylglycerol (dioctadec-9-12-dienoyl, n-C18 2) [cytosol] + 1e-06 Phosphatidylglycerol (dioctadec-6-9-12-trienoyl, n-C18 3) [cytosol] + 0.0012947 Phosphatidylglycerol (dioctadec-9-12-15-trienoyl, n-C18 3) [cytosol] + 0.003787 Sulfate [cytosol] + 1e-06 Phosphatidylglycerol (dioctadec-6-9-12-15-tetraenoyl, n-C18 4) [cytosol] + 0.18473 L-Phenylalanine [cytosol] + 0.31019 L-Valine [cytosol] + 0.0067443 Spermidine [cytosol] + 0.0016444 Phylloquinone [cytosol] + 0.023887 Sulfoquinovosyldiacylglycerol (n-C16 0) [cytosol] + 0.0027596 Sulfoquinovosyldiacylglycerol (n-C16 1) [cytosol] + 0.00025246 Sulfoquinovosyldiacylglycerol (n-C18 3) [cytosol] + 0.00052434 Sulfoquinovosyldiacylglycerol (n-C18 0) [cytosol] + 0.0030684 Sulfoquinovosyldiacylglycerol (n-C18 1) [cytosol] + 0.0030684 Sulfoquinovosyldiacylglycerol (n-C18 1) [cytosol] + 0.0081564 Sulfoquinovosyldiacylglycerol (n-C18 2) [cytosol] + 0.00034956 Sulfoquinovosyldiacylglycerol (n-C18 3) [cytosol] + 1e-06 Sulfoquinovosyldiacylglycerol (n-C18 4) [cytosol] + 0.003787 Sodium [cytosol] + 9.8267e-05 Succinyl-CoA [cytosol] + 0.25278 L-Threonine [cytosol] + 0.13426 L-Tyrosine [cytosol] + 1.4478e-05 Gamma-Tocopherol [cytosol] + 0.00026324 Alpha-Tocopherol [cytosol] + 0.00022376 Delta-Tocopherol [cytosol] + 1.4478e-05 Beta-Tocopherol [cytosol] + 0.1692 Potassium [cytosol] + 0.071297 L-Tryptophan [cytosol] + 0.0030293 Molybdate [cytosol] + 0.006816 Iron (Fe3+) [cytosol] + 0.003029 Manganese [cytosol] + 0.003008 Copper [cytosol] + 0.003008 Zinc [cytosol] + 0.004512 Calcium [cytosol] => 53.35 ADP C10H12N5O10P2 [cytosol] + 53.35 H+ [cytosol] + 0.63107 Diphosphate [cytosol] + 53.3462 Phosphate [cytosol]